One subsystem of SRR9275404.asm1 (Gibbons-Lab/2021_microbiome_course_data), a genome-scale metabolic model of an organism or community that the file does not name: 53 reactions and 9 genes.
The model file names no subsystems; reactions are grouped by the subsystem or pathway that their identifiers have in BiGG, VMH, KEGG or MetaCyc, so a group may be only a fragment of its pathway.

reaction | equation | compartment | EC | gene rule | PMID
2 5 diketo D gluconate transport via diffusion  extracellular to periplasm | 2,5-diketo-D-gluconate [extracellular space] <-> 2,5-diketo-D-gluconate [periplasm] | several | - | - | -
Ketogluconate transport via diffusion  extracellular to periplasm | 2-Dehydro-D-gluconate [extracellular space] <-> 2-Dehydro-D-gluconate [periplasm] | several | - | - | -
3-methylbutanoic acid transport via diffusion (extracellular to periplasm) | 3-Methylbutanoic acid [extracellular space] <-> 3-Methylbutanoic acid [periplasm] | several | - | k141_105_3 | -
4-hydroxybenzaldehyde transport via diffusion (extracellular to periplasm) | 4-Hydroxybenzaldehyde [extracellular space] <-> 4-Hydroxybenzaldehyde [periplasm] | several | - | k141_105_3 | -
4-Hydroxybenzoate transport (extracellular) | 4-Hydroxybenzoate [extracellular space] <-> 4-Hydroxybenzoate [periplasm] | several | - | k141_105_3 | -
4 Oxopentanoate transport via diffusion | 4 Oxopentanoate [extracellular space] <-> 4 Oxopentanoate [periplasm] | several | - | - | -
Ampicilin transport  extracellular | Ampicillin [extracellular space] <-> Ampicillin [periplasm] | several | - | - | -
Arsenate transporter (extracellular to periplasm) | Arsenate [extracellular space] <-> Arsenate [periplasm] | several | - | k141_105_3 | -
Benzoate transport via diffusion (extracellular to periplasm) | Benzoate [extracellular space] <-> Benzoate [periplasm] | several | - | k141_105_3 | -
L Carnosine transport via diffusion  extracellular to periplasm | L-Carnosine [extracellular space] <-> L-Carnosine [periplasm] | several | - | - | -
Chloramphenicol transport via TolC system | Chloramphenicol [periplasm] + H+ [periplasm] -> Chloramphenicol [extracellular space] + H+ [cytosol] | several | - | k141_31_6 or (k141_121_15 and k141_55_52) or (k141_121_15 and k141_73_11) or (k141_121_15 and k141_73_11 and k141_73_12) | -
Co transport via diffusion (extracellular to periplasm) | Carbon monoxide [extracellular space] <-> Carbon monoxide [periplasm] | several | - | none (spontaneous) | -
Cromate transport via diffusion (extracellular to periplasm) | Chromate [extracellular space] <-> Chromate [periplasm] | several | - | k141_105_3 | -
Deoxyadenosine transport via diffusion (extracellular to periplasm) | Deoxyadenosine [extracellular space] <-> Deoxyadenosine [periplasm] | several | - | - | -
Deoxycytidine transport via diffusion (extracellular to periplasm) | Deoxycytidine [extracellular space] <-> Deoxycytidine [periplasm] | several | - | - | -
Doxorubicin transport via TolC system | Doxorubicin [periplasm] + H+ [periplasm] -> Doxorubicin [extracellular space] + H+ [cytosol] | several | - | (k141_121_15 and k141_55_52) or (k141_121_15 and k141_73_11) | -
Deoxyuridine transport via diffusion (extracellular to periplasm) | Deoxyuridine [extracellular space] <-> Deoxyuridine [periplasm] | several | - | - | -
Ferric-dicitrate transport via ton system (extracellular) | Fe(III)dicitrate [extracellular space] + H+ [periplasm] -> Fe(III)dicitrate [periplasm] + H+ [cytosol] | several | - | k141_97_21 | -
Fe-enterobactin transport via ton system (extracellular) | Fe-enterobactin [extracellular space] + H+ [periplasm] -> Fe-enterobactin [periplasm] + H+ [cytosol] | several | - | k141_109_36 | -
Fusidic acid transport via TolC system | Fusidic acid [periplasm] + H+ [periplasm] -> Fusidic acid [extracellular space] + H+ [cytosol] | several | - | (k141_121_15 and k141_55_52) or (k141_121_15 and k141_73_11) | -
Guanine transport via diffusion (extracellular to periplasm) | Guanine [extracellular space] <-> Guanine [periplasm] | several | - | k141_105_3 | -
Heptanoate transport via diffusion  extracellular to periplasm | Heptanoate [extracellular space] -> Heptanoate [periplasm] | several | - | - | -
Indole 3 acetate transport  exterior | Indole 3 acetate [periplasm] <-> Indole 3 acetate [extracellular space] | several | - | - | -
Inosine transport via diffusion (extracellular to periplasm) | Inosine [extracellular space] <-> Inosine [periplasm] | several | - | - | -
MaltoseMaltotriose transport via diffusion (extracellular to periplasm) irreversible | Maltose [extracellular space] -> Maltose [periplasm] | several | - | - | -
1-O-methyl-Beta-D-glucuronate via diffusion (extracellular) | 1-O-methyl-Beta-D-glucuronate [extracellular space] <-> 1-O-methyl-Beta-D-glucuronate [periplasm] | several | - | - | -
M xylene  outer membrane porin transport | M-Xylene [extracellular space] <-> M-Xylene [periplasm] | several | - | - | -
Nitrogen exchange, diffusion (extra-organism to periplasm) | Nitrogen [extracellular space] <-> Nitrogen [periplasm] | several | - | k141_105_3 | -
Oxalate:Formate antiporter (extracellular to periplasm) | Oxalate [extracellular space] <-> Oxalate [periplasm] | several | - | k141_105_3 | -
Phenylethanol transport difusion | Phenylethyl alcohol [extracellular space] <-> Phenylethyl alcohol [periplasm] | several | - | - | -
7 Phenylheptanoic acid transport via diffusion  extracellular to periplasm | 7 Phenylheptanoic acid [extracellular space] -> 7 Phenylheptanoic acid [periplasm] | several | - | - | -
6 Phenylhexanoic transport via diffusion  extracellular to periplasm | 6 Phenylhexanoic acid [extracellular space] -> 6 Phenylhexanoic acid [periplasm] | several | - | - | -
8 Phenyloctanoic acid transport via diffusion  extracellular to periplasm | 8 Phenyloctanoic acid [extracellular space] -> 8 Phenyloctanoic acid [periplasm] | several | - | - | -
5 Phenylvaleric acid transport via diffusion  extracellular to periplasm | 5 phenylvaleric acid [extracellular space] -> 5 phenylvaleric acid [periplasm] | several | - | - | -
Propanol transport via diffusion (extracellular to periplasm) | 1-Propanol [extracellular space] <-> 1-Propanol [periplasm] | several | - | k141_105_3 | -
Pentanoate transport via diffusion (extracellular to periplasm) | Pentanoate [extracellular space] <-> Pentanoate [periplasm] | several | - | k141_105_3 | -
P xylene  outer membrane porin transport | P-methyltoluene [extracellular space] <-> P-methyltoluene [periplasm] | several | - | - | -
R 3 Hydroxy acid transport diffusion C50  extracellular to periplasm | 3 Hydroxypentanoic acid [periplasm] <-> 3 Hydroxypentanoic acid [extracellular space] | several | - | - | -
R 3 Hydroxy acid transport diffusion C70  extracellular to periplasm | 3 hydroxyheptanoic acid [periplasm] <-> 3 hydroxyheptanoic acid [extracellular space] | several | - | - | -
R 3 Hydroxyphenyl acid transport diffusion C50  extracellularperiplasm | 3 Hydroxy 5 phenylpentanoic acic [periplasm] <-> 3 Hydroxy 5 phenylpentanoic acic [extracellular space] | several | - | - | -
R 3 Hydroxyphenyl acid transport diffusion C60  extracellularperiplasm | 3 Hydroxy 6 phenylhexanoic acid [periplasm] <-> 3 Hydroxy 6 phenylhexanoic acid [extracellular space] | several | - | - | -
R 3 Hydroxyphenyl acid transport diffusion C70  extracellularperiplasm | 3 Hydroxy 7 phenylheptanoic acid [periplasm] <-> 3 Hydroxy 7 phenylheptanoic acid [extracellular space] | several | - | - | -
R 3 Hydroxyphenyl acid transport diffusion C80  extracellularperiplasm | 3 Hydroxy 8 phenyloctanoic acid [periplasm] <-> 3 Hydroxy 8 phenyloctanoic acid [extracellular space] | several | - | - | -
Salmochelin S4 Fe III transport via ton system extracellular | H+ [periplasm] + Salmochelin-S4-Fe-III [extracellular space] -> H+ [cytosol] + Salmochelin-S4-Fe-III [periplasm] | several | - | k141_105_10 or k141_109_36 | -
Siroheme ton dependend transport system  extracellular to periplasm | H+ [periplasm] + Siroheme [extracellular space] -> H+ [cytosol] + Siroheme [periplasm] | several | - | k141_97_21 | -
Trinitrotoluene transport via diffusion  extracellular to periplasm  irreversible | 2 4 6 Trinitrotoluene [extracellular space] -> 2 4 6 Trinitrotoluene [periplasm] | several | - | - | -
Toluene  outer membrane porin transport | Toluene [extracellular space] <-> Toluene [periplasm] | several | - | k141_105_3 | -
Tetracycline transport via TolC system | H+ [periplasm] + Tetracycline [periplasm] -> H+ [cytosol] + Tetracycline [extracellular space] | several | - | k141_31_6 or (k141_121_15 and k141_55_52) or (k141_121_15 and k141_73_11) or (k141_121_15 and k141_73_11 and k141_73_12) | -
Uridine transport via diffusion (extracellular to periplasm) | Uridine [extracellular space] <-> Uridine [periplasm] | several | - | - | -
Novobiocin transport via diffusion (extracellular to periplasm) | Novobiocin [extracellular space] <-> Novobiocin [periplasm] | several | - | none (spontaneous) | -
Novobiocin transport via TolC system | H+ [periplasm] + Novobiocin [periplasm] -> H+ [cytosol] + Novobiocin [extracellular space] | several | - | (k141_121_15 and k141_55_52) or (k141_121_15 and k141_73_11) | -
Protoheme transport irreversible out via diffusion (periplasm to extracellular) | Protoheme [periplasm] -> Protoheme [extracellular space] | several | - | - | -
Heme ton dependend transport system  extracellular to periplasm | H+ [periplasm] + Protoheme [extracellular space] -> H+ [cytosol] + Protoheme [periplasm] | several | - | k141_97_21 | -

Genes: k141_105_3, k141_31_6, k141_121_15, k141_55_52, k141_73_11, k141_73_12, k141_97_21, k141_109_36, k141_105_10

Subsystem: Transport, Outer Membrane